One subsystem of Gut microbiome atlas model msp_0096, a genome-scale metabolic model of Bacteroides sp. CAG:443 (metagenomic species pangenome msp_0096): 26 reactions.
The model file names no subsystems; reactions are grouped by the subsystem or pathway that their identifiers have in BiGG, VMH, KEGG or MetaCyc, so a group may be only a fragment of its pathway.

- UDP-glucose <=> UDP-galactose in the cytosol. UDPglucose 4-epimerase (EC 5.1.3.2), no gene assigned.
- UDP-galactose <=> UDP-D-galacto-1,4-furanose in the cytosol. UDP-D-galactopyranose furanomutase (EC 5.4.99.9), no gene assigned.
- UDP-glucose + D-Galactose 1-phosphate <=> UDP-galactose + Glucose-1-phosphate in the cytosol. UDPglucose:alpha-D-galactose-1-phosphate uridylyltransferase (EC 2.7.7.12), no gene assigned.
- UDP-galactose + L-Inositol <=> UDP + Galactinol in the cytosol. UDPgalactose:myo-inositol 1-alpha-D-galactosyltransferase (EC 2.4.1.123), no gene assigned.
- H2O + Galactinol => Galactose + L-Inositol in the cytosol. 1-alpha-D-Galactosyl-myo-inositol galactohydrolase (EC 3.2.1.22), no gene assigned.
- ATP + Galactose => ADP + D-Galactose 1-phosphate in the cytosol. ATP:D-galactose 1-phosphotransferase (EC 2.7.1.6), no gene assigned.
- NADH + H+ + Galactose <=> NAD + Dulcose in the cytosol. D-Galactose:NAD+ 1-oxidoreductase (EC 1.1.1.21), no gene assigned.
- H+ + Dulcose + Protein N-pros-phosphohistidine => Galactitol 1-phosphate + Protein histidine in the cytosol. Protein-N(pai)-phosphohistidine:sugar N(pai)-phosphotransferase (EC 2.7.1.69), no gene assigned.
- NADPH + H+ + Galactose <=> NADP + Dulcose in the cytosol. D-Galactose:NADP+ 1-oxidoreductase (EC 1.1.1.21), no gene assigned.
- H2O + Galactosylglycerol => Glycerol + Galactose in the cytosol. Galactosylglycerol galactohydrolase (EC 3.2.1.22), no gene assigned.
- H2O + Epimelibiose => Galactose + D-Mannose in the cytosol. Epimelibiose galactohydrolase (EC 3.2.1.22), no gene assigned.
- H2O + Melibiitol => Galactose + Sorbitol in the cytosol. Melibiitol galactohydrolase (EC 3.2.1.22), no gene assigned.
- D-Galactonate => H2O + 2-Dehydro-3-deoxy-D-galactonate in the cytosol. D-Galactonate hydro-lyase (EC 4.2.1.6), no gene assigned.
- ATP + D-Tagatose 6-phosphate => ADP + D-Tagatose 1,6-biphosphate in the cytosol. ATP:D-tagatose-6-phosphate 1-phosphotransferase (EC 2.7.1.11, 2.7.1.144, 2.7.1.145, 2.7.1.56), no gene assigned.
- D-Tagatose 1,6-biphosphate <=> Glycerone-phosphate + Glyceraldehyde3-phosphate in the cytosol. D-Tagatose 1,6-bisphosphate triosephosphate lyase (EC 4.1.2.40), no gene assigned.
- ITP + D-Tagatose 6-phosphate <=> IDP + D-Tagatose 1,6-biphosphate in the cytosol. ITP:D-Tagatose 6-phosphate 1-phosphotransferase (EC 2.7.1.11), no gene assigned.
- CTP + D-Tagatose 6-phosphate => CDP + D-Tagatose 1,6-biphosphate in the cytosol. CTP:D-Tagatose 6-phosphate 1-phosphotransferase (EC 2.7.1.11), no gene assigned.
- UTP + D-Tagatose 6-phosphate => UDP + D-Tagatose 1,6-biphosphate in the cytosol. UTP:D-Tagatose 6-phosphate 1-phosphotransferase (EC 2.7.1.11), no gene assigned.
- H2O + Stachyose => Galactose + Melitose in the cytosol. a-galactosidase (stachyose) (EC 3.2.1.22), no gene assigned.
- H2O + Melitose => Sucrose + Galactose in the cytosol. Raffinose galactohydrolase (EC 3.2.1.22), no gene assigned.
- H2O + Sucrose => D-Glucose + D-Fructose in the cytosol. alpha-D-Glucoside glucohydrolase (EC 3.2.1.20, 3.2.1.26, 3.2.1.48), no gene assigned.
- H2O + Melitose => D-Fructose + Melibiose in the cytosol. Raffinose fructohydrolase (EC 3.2.1.26), no gene assigned.
- H2O + Melibiose => D-Glucose + Galactose in the cytosol. alpha-D-Glucoside glucohydrolase (EC 3.2.1.20, 3.2.1.22), no gene assigned.
- H2O + Stachyose => D-Fructose + Manninotriose in the cytosol. Stachyose fructohydrolase (EC 3.2.1.26), no gene assigned.
- H2O + Manninotriose => Galactose + Melibiose in the cytosol. rxn03838 (EC 3.2.1.22), no gene assigned.
- H+ + N-Acetyl-D-chondrosamine + Protein N-pros-phosphohistidine => N-Acetyl-D-galactosamine 6-phosphate + Protein histidine in the cytosol. Protein-N(pai)-phosphohistidine:N-Acetyl-D-galactosamine (EC 2.7.1.69), no gene assigned.

Subsystem: Galactose metabolism